Pathway: Metabolic pathways - Salmonella enterica subsp. enterica serovar Enteritidis EC20090332 (part 4 of 10)
KEGG pathway senv01100
Organism: Salmonella enterica subsp. enterica serovar Enteritidis EC20090332 (Prokaryotes > Bacteria > Enterobacteria > Salmonella)
The steps and any description are KEGG's general ones. This genome's genes are matched to them by orthology.

Methylcitrate cycle (module M00982, complete in this genome):
- Alternative to steps 2-3: 2-Methylcitrate <=> (Z)-But-2-ene-1,2,3-tricarboxylate. 2-Methylcitrate <=> (Z)-But-2-ene-1,2,3-tricarboxylate + H2O (R04424, EC 4.2.1.79). Catalysed by 2-methylcitrate dehydratase: prpD (AU39_01785).
4) (Z)-But-2-ene-1,2,3-tricarboxylate <=> (2S,3R)-3-Hydroxybutane-1,2,3-tricarboxylate. (2S,3R)-3-Hydroxybutane-1,2,3-tricarboxylate <=> (Z)-But-2-ene-1,2,3-tricarboxylate + H2O (R04425, EC 4.2.1.99). Catalysed by aconitate hydratase 2 / 2-methylisocitrate dehydratase: AU39_00805; aconitate hydratase A / 2-methylisocitrate dehydratase: AU39_06810.
5) (2S,3R)-3-Hydroxybutane-1,2,3-tricarboxylate <=> Succinate. (2S,3R)-3-Hydroxybutane-1,2,3-tricarboxylate <=> Pyruvate + Succinate (R00409, EC 4.1.3.30). Catalysed by isocitrate/methylisocitrate lyase: AU39_20575; methylisocitrate lyase: prpB (AU39_01775).
6) Succinate <=> Fumarate. Reaction R02164 (sdhA, sdhB, sdhC, sdhD, AU39_21275, AU39_21270, AU39_21265, AU39_21260), as in step 8 of module M00009.
7) Fumarate <=> (S)-Malate. Reaction R01082 (AU39_08595, AU39_08190, AU39_21075, AU39_03675, AU39_03670, fumC), as in step 9 of module M00009.
8) (S)-Malate <=> Oxaloacetate. Reaction R00342 (AU39_16465), as in step 10 of module M00009.

Tryptophan biosynthesis, chorismate => tryptophan (module M00023, complete in this genome):
1) Chorismate <=> Anthranilate. Chorismate + Ammonia <=> Anthranilate + Pyruvate + H2O (R00985, EC 4.1.3.27). Catalysed by anthranilate synthase component I: AU39_06750; anthranilate synthase/phosphoribosyltransferase: AU39_06745. Alternatively: Chorismate + L-Glutamine <=> Anthranilate + Pyruvate + L-Glutamate (R00986, EC 4.1.3.27). Catalysed by anthranilate synthase component I: AU39_06750; anthranilate synthase/phosphoribosyltransferase: AU39_06745.
2) Anthranilate <=> N-(5-Phospho-D-ribosyl)anthranilate. N-(5-Phospho-D-ribosyl)anthranilate + Diphosphate <=> Anthranilate + 5-Phospho-alpha-D-ribose 1-diphosphate (R01073, EC 2.4.2.18). Catalysed by anthranilate synthase/phosphoribosyltransferase: AU39_06745.
3) N-(5-Phospho-D-ribosyl)anthranilate <=> 1-(2-Carboxyphenylamino)-1-deoxy-D-ribulose 5-phosphate (R03509, EC 5.3.1.24). Catalysed by indole-3-glycerol phosphate synthase / phosphoribosylanthranilate isomerase: AU39_06740.
4) 1-(2-Carboxyphenylamino)-1-deoxy-D-ribulose 5-phosphate <=> Indoleglycerol phosphate. 1-(2-Carboxyphenylamino)-1-deoxy-D-ribulose 5-phosphate <=> Indoleglycerol phosphate + CO2 + H2O (R03508, EC 4.1.1.48). Catalysed by indole-3-glycerol phosphate synthase / phosphoribosylanthranilate isomerase: AU39_06740.
5) Indoleglycerol phosphate <=> L-Tryptophan. L-Serine + Indoleglycerol phosphate <=> L-Tryptophan + D-Glyceraldehyde 3-phosphate + H2O (R02722, EC 4.2.1.20). Catalysed by tryptophan synthase alpha chain: AU39_06730; tryptophan synthase beta chain: AU39_06735.

De novo pyrimidine biosynthesis, glutamine (+ PRPP) => UMP (module M00051, complete in this genome):
1) L-Glutamine <=> Carbamoyl phosphate. 2 ATP + L-Glutamine + HCO3- + H2O <=> 2 ADP + Orthophosphate + L-Glutamate + Carbamoyl phosphate (R00575, EC 6.3.5.5). Catalysed by carbamoyl-phosphate synthase large subunit: carB (AU39_00330); carbamoyl-phosphate synthase small subunit: AU39_00325.
2) Carbamoyl phosphate <=> N-Carbamoyl-L-aspartate. Carbamoyl phosphate + L-Aspartate <=> Orthophosphate + N-Carbamoyl-L-aspartate (R01397, EC 2.1.3.2). Catalysed by aspartate carbamoyltransferase catalytic subunit: AU39_21765; aspartate carbamoyltransferase regulatory subunit: AU39_21760.
3) N-Carbamoyl-L-aspartate <=> (S)-Dihydroorotate. (S)-Dihydroorotate + H2O <=> N-Carbamoyl-L-aspartate (R01993, EC 3.5.2.3). Catalysed by dihydroorotase: AU39_09765, AU39_21690.
4) (S)-Dihydroorotate <=> Orotate. (S)-Dihydroorotate + Quinone <=> Orotate + Hydroquinone (R01868, EC 1.3.5.2). Catalysed by dihydroorotate dehydrogenase: AU39_04760.
5) Orotate + 5-Phospho-alpha-D-ribose 1-diphosphate <=> Orotidine 5'-phosphate. Orotidine 5'-phosphate + Diphosphate <=> Orotate + 5-Phospho-alpha-D-ribose 1-diphosphate (R01870, EC 2.4.2.10). Catalysed by orotate phosphoribosyltransferase: pyrE (AU39_18350).
6) Orotidine 5'-phosphate <=> UMP. Orotidine 5'-phosphate <=> UMP + CO2 (R00965, EC 4.1.1.23). Catalysed by orotidine-5'-phosphate decarboxylase: AU39_06835.

Glyoxylate cycle (module M00012, complete in this genome):
1) Acetyl-CoA + Oxaloacetate <=> Citrate. Reaction R00351 (gltA, AU39_01780), as in step 1 of module M00009.
2) Citrate <=> cis-Aconitate. Reaction R01325 (AU39_06810, AU39_00805), as in step 2 of module M00009.
3) cis-Aconitate <=> Isocitrate. Reaction R01900 (AU39_06810, AU39_00805), as in step 2 of module M00009.
4) Isocitrate <=> Glyoxylate. Isocitrate <=> Succinate + Glyoxylate (R00479, EC 4.1.3.1). Catalysed by isocitrate/methylisocitrate lyase: AU39_20575.
5) Acetyl-CoA + Glyoxylate <=> (S)-Malate. (S)-Malate + CoA <=> Acetyl-CoA + H2O + Glyoxylate (R00472, EC 2.3.3.9). Catalysed by malate synthase: AU39_20570.
6) (S)-Malate <=> Oxaloacetate. Reaction R00342 (AU39_16465), as in step 10 of module M00009.

Und-P-alpha-L-Ara4N biosynthesis, UDP-Glc => UDP-L-Ara4FN => Und-P-alpha-L-Ara4N (module M00761, complete in this genome):
1) UDP-glucose <=> UDP-glucuronate. UDP-glucose + H2O + 2 NAD+ <=> UDP-glucuronate + 2 NADH + 2 H+ (R00286, EC 1.1.1.22). Catalysed by UDPglucose 6-dehydrogenase: AU39_10500.
2) UDP-glucuronate <=> UDP-L-Ara4O. UDP-glucuronate + NAD+ <=> UDP-L-Ara4O + CO2 + NADH + H+ (R07658, EC 1.1.1.305). Catalysed by UDP-4-amino-4-deoxy-L-arabinose formyltransferase / UDP-glucuronic acid dehydrogenase (UDP-4-keto-hexauronic acid decarboxylating): AU39_11540.
3) UDP-L-Ara4O <=> UDP-L-Ara4N. UDP-L-Ara4O + L-Glutamate <=> UDP-L-Ara4N + 2-Oxoglutarate (R07659, EC 2.6.1.87). Catalysed by UDP-4-amino-4-deoxy-L-arabinose-oxoglutarate aminotransferase: AU39_11530.
4) UDP-L-Ara4N <=> UDP-L-Ara4FN. 10-Formyltetrahydrofolate + UDP-L-Ara4N <=> Tetrahydrofolate + UDP-L-Ara4FN (R07660, EC 2.1.2.13). Catalysed by UDP-4-amino-4-deoxy-L-arabinose formyltransferase / UDP-glucuronic acid dehydrogenase (UDP-4-keto-hexauronic acid decarboxylating): AU39_11540.
5) UDP-L-Ara4FN <=> Undecaprenyl phosphate alpha-L-Ara4FN. UDP-L-Ara4FN + di-trans,poly-cis-Undecaprenyl phosphate <=> Undecaprenyl phosphate alpha-L-Ara4FN + UDP (R07661, EC 2.4.2.53). Catalysed by undecaprenyl-phosphate 4-deoxy-4-formamido-L-arabinose transferase: AU39_11535.
6) Undecaprenyl phosphate alpha-L-Ara4FN <=> Undecaprenyl phosphate alpha-L-Ara4N. Undecaprenyl phosphate alpha-L-Ara4FN + H2O <=> Undecaprenyl phosphate alpha-L-Ara4N + Formate (R07662, EC 3.5.1.-). Catalysed by undecaprenyl phosphate-alpha-L-ara4FN deformylase: AU39_11545.

Trehalose biosynthesis, D-glucose-1P => trehalose (module M00565, complete in this genome):
1) D-Glucose 1-phosphate <=> ADP-glucose. ATP + D-Glucose 1-phosphate <=> Diphosphate + ADP-glucose (R00948, EC 2.7.7.27). Catalysed by glucose-1-phosphate adenylyltransferase: glgC (AU39_17340).
2) ADP-glucose <=> Amylose. ADP-glucose + Amylose <=> ADP + Amylose (R02421, EC 2.4.1.21). Catalysed by starch synthase: glgA (AU39_17335).
3) Amylose <=> Starch (R02110, EC 2.4.1.18). Catalysed by 1,4-alpha-glucan branching enzyme: AU39_17350.
4) Starch <=> Maltodextrin. Starch + n H2O <=> (n+1) Maltodextrin (R11261, EC 3.2.1.68). Catalysed by isoamylase: AU39_07740.
5) Maltodextrin <=> 1-alpha-D-[(1->4)-alpha-D-Glucosyl](n-1)-alpha-D-glucopyranoside (R01824, EC 5.4.99.15). Catalysed by (1->4)-alpha-D-glucan 1-alpha-D-glucosylmutase: AU39_07735.
6) 1-alpha-D-[(1->4)-alpha-D-Glucosyl](n-1)-alpha-D-glucopyranoside <=> alpha,alpha-Trehalose. 1-alpha-D-[(1->4)-alpha-D-Glucosyl](n-1)-alpha-D-glucopyranoside + H2O <=> alpha,alpha-Trehalose + Maltodextrin (R11256, EC 3.2.1.141). Catalysed by maltooligosyltrehalose trehalohydrolase: AU39_07730.

Pyrimidine deoxyribonucleotide biosynthesis, UDP => dTTP (module M00938, complete in this genome):
1) UDP <=> dUDP. Reaction R02018 (AU39_11430, AU39_13465, AU39_11435, AU39_13470), as in step 7 of module M00053.
2) dUDP <=> dUTP. Reaction R02331 (AU39_12710), as in step 8 of module M00053.
3) dUTP <=> dUMP. dUTP + H2O <=> dUMP + Diphosphate (R02100, EC 3.6.1.23). Catalysed by dUTP diphosphatase: AU39_18340.
4) dUMP <=> dTMP. dUMP + 5,10-Methylenetetrahydrofolate <=> Dihydrofolate + dTMP (R02101, EC 2.1.1.45). Catalysed by thymidylate synthase: AU39_14455.
5) dTMP <=> dTDP. ATP + dTMP <=> ADP + dTDP (R02094, EC 2.7.4.9). Catalysed by dTMP kinase: AU39_09580.
6) dTDP <=> dTTP. ATP + dTDP <=> ADP + dTTP (R02093, EC 2.7.4.6). Catalysed by nucleoside-diphosphate kinase: AU39_12710.

CDP-Tyv biosynthesis, Glc-1P => CDP-Par => CDP-Tyv (module M01029, complete in this genome):
1) D-Glucose 1-phosphate <=> CDP-glucose. CTP + D-Glucose 1-phosphate <=> Diphosphate + CDP-glucose (R00956, EC 2.7.7.33). Catalysed by glucose-1-phosphate cytidylyltransferase: AU39_10565.
2) CDP-glucose <=> CDP-4-dehydro-6-deoxy-D-glucose. CDP-glucose <=> CDP-4-dehydro-6-deoxy-D-glucose + H2O (R02426, EC 4.2.1.45). Catalysed by CDP-glucose 4,6-dehydratase: AU39_10560.
3) CDP-4-dehydro-6-deoxy-D-glucose <=> CDP-4-dehydro-3,6-dideoxy-D-glucose. CDP-4-dehydro-3,6-dideoxy-D-glucose + NAD+ + H2O <=> CDP-4-dehydro-6-deoxy-D-glucose + NADH + H+ (R03391, EC 1.17.1.1). Catalysed by CDP-4-dehydro-6-deoxyglucose reductase, E3: AU39_10570; CDP-4-dehydro-6-deoxyglucose reductase, E1: AU39_10555. Alternatively: CDP-4-dehydro-3,6-dideoxy-D-glucose + NADP+ + H2O <=> CDP-4-dehydro-6-deoxy-D-glucose + NADPH + H+ (R03392, EC 1.17.1.1). Catalysed by CDP-4-dehydro-6-deoxyglucose reductase, E3: AU39_10570; CDP-4-dehydro-6-deoxyglucose reductase, E1: AU39_10555.
4) CDP-4-dehydro-3,6-dideoxy-D-glucose <=> CDP-3,6-dideoxy-D-glucose. CDP-3,6-dideoxy-D-glucose + NADP+ <=> CDP-4-dehydro-3,6-dideoxy-D-glucose + NADPH + H+ (R04265, EC 1.1.1.342). Catalysed by CDP-paratose synthetase: AU39_10550.
5) CDP-3,6-dideoxy-D-glucose <=> CDP-3,6-dideoxy-D-mannose (R04266, EC 5.1.3.10). Catalysed by CDP-paratose 2-epimerase: AU39_10545.

Ornithine biosynthesis, glutamate => ornithine (module M00028, complete in this genome):
1) L-Glutamate <=> N-Acetyl-L-glutamate. Acetyl-CoA + L-Glutamate <=> CoA + N-Acetyl-L-glutamate (R00259, EC 2.3.1.1). Catalysed by amino-acid N-acetyltransferase: AU39_14405.
2) N-Acetyl-L-glutamate <=> N-Acetyl-L-glutamate 5-phosphate. ATP + N-Acetyl-L-glutamate <=> ADP + N-Acetyl-L-glutamate 5-phosphate (R02649, EC 2.7.2.8). Catalysed by acetylglutamate kinase: AU39_20280.
3) N-Acetyl-L-glutamate 5-phosphate <=> N-Acetyl-L-glutamate 5-semialdehyde. N-Acetyl-L-glutamate 5-semialdehyde + Orthophosphate + NADP+ <=> N-Acetyl-L-glutamate 5-phosphate + NADPH + H+ (R03443, EC 1.2.1.38). Catalysed by N-acetyl-gamma-glutamyl-phosphate reductase: AU39_20275.
4) N-Acetyl-L-glutamate 5-semialdehyde <=> N-Acetylornithine. N-Acetylornithine + 2-Oxoglutarate <=> N-Acetyl-L-glutamate 5-semialdehyde + L-Glutamate (R02283, EC 2.6.1.11). Catalysed by acetylornithine/N-succinyldiaminopimelate aminotransferase: argD.
5) N-Acetylornithine <=> L-Ornithine. N-Acetylornithine + H2O <=> Acetate + L-Ornithine (R00669, EC 3.5.1.16). Catalysed by acetylornithine deacetylase: AU39_20270.

Guanine ribonucleotide biosynthesis, IMP => GDP,GTP (module M00050, complete in this genome):
1) IMP <=> Xanthosine 5'-phosphate. IMP + NAD+ + H2O <=> Xanthosine 5'-phosphate + NADH + H+ (R01130, EC 1.1.1.205). Catalysed by IMP dehydrogenase: AU39_12635.
2) Xanthosine 5'-phosphate <=> GMP. ATP + Xanthosine 5'-phosphate + Ammonia <=> AMP + Diphosphate + GMP (R01230, EC 6.3.5.2). Catalysed by GMP synthase (glutamine-hydrolysing): AU39_12280, guaA (AU39_12630). Alternatively: ATP + Xanthosine 5'-phosphate + L-Glutamine + H2O <=> AMP + Diphosphate + GMP + L-Glutamate (R01231, EC 6.3.5.2). Catalysed by GMP synthase (glutamine-hydrolysing): AU39_12280, guaA.
3) GMP <=> GDP. ATP + GMP <=> ADP + GDP (R00332, EC 2.7.4.8). Catalysed by guanylate kinase: gmk (AU39_18385).
4) GDP <=> GTP. ATP + GDP <=> ADP + GTP (R00330, EC 2.7.4.6). Catalysed by nucleoside-diphosphate kinase: AU39_12710.

Pyrimidine ribonucleotide biosynthesis, UMP => UDP/UTP,CDP/CTP (module M00052, complete in this genome):
1) UMP <=> UDP. ATP + UMP <=> ADP + UDP (R00158, EC 2.7.4.22). Catalysed by uridylate kinase: AU39_01115.
2) UDP <=> UTP. ATP + UDP <=> ADP + UTP (R00156, EC 2.7.4.6). Catalysed by nucleoside-diphosphate kinase: AU39_12710.
3) UTP <=> CTP. ATP + UTP + Ammonia <=> ADP + Orthophosphate + CTP (R00571, EC 6.3.4.2). Catalysed by CTP synthase: pyrG (AU39_14190). Alternatively: ATP + UTP + L-Glutamine + H2O <=> ADP + Orthophosphate + CTP + L-Glutamate (R00573, EC 6.3.4.2). Catalysed by CTP synthase: pyrG.
4) CTP <=> CDP. ATP + CDP <=> ADP + CTP (R00570, EC 2.7.4.6). Catalysed by nucleoside-diphosphate kinase: AU39_12710.

Glucuronate degradation, glucuronate => pyruvate + glyceraldehyde-3P (module M00061, complete in this genome):
1) D-Glucuronate <=> D-Fructuronate (R01482, EC 5.3.1.12). Catalysed by glucuronate isomerase: AU39_15160.
2) D-Fructuronate <=> D-Mannonate. D-Mannonate + NAD+ <=> D-Fructuronate + NADH + H+ (R02454, EC 1.1.1.57). Catalysed by fructuronate reductase: AU39_07980, AU39_15155.
3) D-Mannonate <=> 2-Dehydro-3-deoxy-D-gluconate. D-Mannonate <=> 2-Dehydro-3-deoxy-D-gluconate + H2O (R05606, EC 4.2.1.8). Catalysed by mannonate dehydratase: AU39_15150; mannonate dehydratase: AU39_07425, AU39_07995.
4) 2-Dehydro-3-deoxy-D-gluconate <=> 2-Dehydro-3-deoxy-6-phospho-D-gluconate. ATP + 2-Dehydro-3-deoxy-D-gluconate <=> ADP + 2-Dehydro-3-deoxy-6-phospho-D-gluconate (R01541, EC 2.7.1.45). Catalysed by 2-dehydro-3-deoxygluconokinase: AU39_17720.
5) 2-Dehydro-3-deoxy-6-phospho-D-gluconate <=> Pyruvate + D-Glyceraldehyde 3-phosphate. 2-Dehydro-3-deoxy-6-phospho-D-gluconate <=> D-Glyceraldehyde 3-phosphate + Pyruvate (R05605, EC 4.1.2.14). Catalysed by 2-dehydro-3-deoxyphosphogluconate aldolase / (4S)-4-hydroxy-2-oxoglutarate aldolase: AU39_05780; 2-dehydro-3-deoxy-phosphogluconate aldolase: AU39_18520.

ADP-LDmanHep biosynthesis, sedoheptulose-7P => ADP-LDmanHep (module M00064, complete in this genome):
1) Sedoheptulose 7-phosphate <=> D-glycero-beta-D-manno-Heptose 7-phosphate (R05645, EC 5.3.1.28). Catalysed by D-sedoheptulose 7-phosphate isomerase: gmhA (AU39_01490).
2) D-glycero-beta-D-manno-Heptose 7-phosphate <=> D-glycero-beta-D-manno-Heptose 1,7-bisphosphate. ATP + D-glycero-beta-D-manno-Heptose 7-phosphate <=> ADP + D-glycero-beta-D-manno-Heptose 1,7-bisphosphate (R05646, EC 2.7.1.167). Catalysed by D-beta-D-heptose 7-phosphate kinase / D-beta-D-heptose 1-phosphate adenosyltransferase: AU39_15485.
3) D-glycero-beta-D-manno-Heptose 1,7-bisphosphate <=> D-glycero-beta-D-manno-Heptose 1-phosphate. D-glycero-beta-D-manno-Heptose 1,7-bisphosphate + H2O <=> D-glycero-beta-D-manno-Heptose 1-phosphate + Orthophosphate (R05647, EC 3.1.3.82). Catalysed by D-glycero-D-manno-heptose 1,7-bisphosphate phosphatase: AU39_01265.
4) D-glycero-beta-D-manno-Heptose 1-phosphate <=> ADP-D-glycero-beta-D-manno-heptose. ATP + D-glycero-beta-D-manno-Heptose 1-phosphate <=> Diphosphate + ADP-D-glycero-beta-D-manno-heptose (R05644, EC 2.7.7.70). Catalysed by D-beta-D-heptose 7-phosphate kinase / D-beta-D-heptose 1-phosphate adenosyltransferase: AU39_15485.
5) ADP-D-glycero-beta-D-manno-heptose <=> ADP-L-glycero-beta-D-manno-heptose (R05176, EC 5.1.3.20). Catalysed by ADP-L-glycero-D-manno-heptose 6-epimerase: rfaD (AU39_18235).

NAD biosynthesis, aspartate => quinolinate => NAD (module M00115, complete in this genome):
1) L-Aspartate <=> Iminoaspartate. L-Aspartate + Oxygen <=> Iminoaspartate + Hydrogen peroxide (R00481, EC 1.4.3.16). Catalysed by L-aspartate oxidase: AU39_13015.
2) Iminoaspartate <=> Quinolinate. Quinolinate + 2 H2O + Orthophosphate <=> Iminoaspartate + Glycerone phosphate (R04292, EC 2.5.1.72). Catalysed by quinolinate synthase: AU39_03645.
3) Quinolinate <=> Nicotinate D-ribonucleotide. Nicotinate D-ribonucleotide + Diphosphate + CO2 <=> Quinolinate + 5-Phospho-alpha-D-ribose 1-diphosphate (R03348, EC 2.4.2.19). Catalysed by nicotinate-nucleotide pyrophosphorylase (carboxylating): AU39_00735.
4) Nicotinate D-ribonucleotide <=> Deamino-NAD+. ATP + Nicotinate D-ribonucleotide <=> Diphosphate + Deamino-NAD+ (R03005, EC 2.7.7.1, 2.7.7.18). Catalysed by nicotinate-nucleotide adenylyltransferase: AU39_03145; HTH-type transcriptional regulator, transcriptional repressor of NAD biosynthesis genes: AU39_22420.
5) Deamino-NAD+ <=> NAD+. ATP + Deamino-NAD+ + Ammonia <=> AMP + Diphosphate + NAD+ (R00189, EC 6.3.1.5). Catalysed by NAD+ synthase: nadE (AU39_08980).

Pantothenate biosynthesis, valine/L-aspartate => pantothenate (module M00119, complete in this genome):
1) L-Valine <=> 3-Methyl-2-oxobutanoic acid. Reaction R01214 (AU39_19160), as in step 5 of module M00019.
2) 3-Methyl-2-oxobutanoic acid <=> 2-Dehydropantoate. 5,10-Methylenetetrahydrofolate + 3-Methyl-2-oxobutanoic acid + H2O <=> Tetrahydrofolate + 2-Dehydropantoate (R01226, EC 2.1.2.11). Catalysed by 3-methyl-2-oxobutanoate hydroxymethyltransferase: panB (AU39_00930).
3) 2-Dehydropantoate <=> (R)-Pantoate. (R)-Pantoate + NADP+ <=> 2-Dehydropantoate + NADPH + H+ (R02472, EC 1.1.1.169). Catalysed by 2-dehydropantoate 2-reductase: AU39_02125, AU39_12940.
4) New starting compound: L-Aspartate <=> beta-Alanine. L-Aspartate <=> beta-Alanine + CO2 (R00489, EC 4.1.1.11). Catalysed by aspartate 1-decarboxylase: AU39_00920.
5) (R)-Pantoate + beta-Alanine <=> Pantothenate. ATP + (R)-Pantoate + beta-Alanine <=> AMP + Diphosphate + Pantothenate (R02473, EC 6.3.2.1). Catalysed by pantoate--beta-alanine ligase: panC (AU39_00925).

Coenzyme A biosynthesis, pantothenate => CoA (module M00120, complete in this genome):
1) Pantothenate <=> D-4'-Phosphopantothenate. ATP + Pantothenate <=> ADP + D-4'-Phosphopantothenate (R03018, EC 2.7.1.33). Catalysed by type I pantothenate kinase: AU39_20360.
2) D-4'-Phosphopantothenate <=> (R)-4'-Phosphopantothenoyl-L-cysteine. CTP + D-4'-Phosphopantothenate + L-Cysteine <=> CMP + Diphosphate + (R)-4'-Phosphopantothenoyl-L-cysteine (R04231, EC 6.3.2.5). Catalysed by phosphopantothenoylcysteine decarboxylase / phosphopantothenate---cysteine ligase: AU39_18335.
3) (R)-4'-Phosphopantothenoyl-L-cysteine <=> Pantetheine 4'-phosphate. (R)-4'-Phosphopantothenoyl-L-cysteine <=> Pantetheine 4'-phosphate + CO2 (R03269, EC 4.1.1.36). Catalysed by phosphopantothenoylcysteine decarboxylase / phosphopantothenate---cysteine ligase: AU39_18335.
4) Pantetheine 4'-phosphate <=> Dephospho-CoA. ATP + Pantetheine 4'-phosphate <=> Diphosphate + Dephospho-CoA (R03035, EC 2.7.7.3). Catalysed by pantetheine-phosphate adenylyltransferase: coaD (AU39_18310).
5) Dephospho-CoA <=> CoA. ATP + Dephospho-CoA <=> ADP + CoA (R00130, EC 2.7.1.24). Catalysed by dephospho-CoA kinase: coaE (AU39_00710).

Biotin biosynthesis, pimeloyl-ACP/CoA => biotin (module M00123, complete in this genome):
1) Pimeloyl-[acyl-carrier protein] <=> 8-Amino-7-oxononanoate. Pimeloyl-[acyl-carrier protein] + L-Alanine <=> 8-Amino-7-oxononanoate + Acyl-carrier protein + CO2 (R10124, EC 2.3.1.47). Catalysed by 8-amino-7-oxononanoate synthase: AU39_03840.
2) New starting compound: Pimeloyl-CoA <=> 8-Amino-7-oxononanoate. Pimeloyl-CoA + L-Alanine <=> 8-Amino-7-oxononanoate + CoA + CO2 (R03210, EC 2.3.1.47). Catalysed by 8-amino-7-oxononanoate synthase: AU39_03840.
3) 8-Amino-7-oxononanoate <=> 7,8-Diaminononanoate. S-Adenosyl-L-methionine + 8-Amino-7-oxononanoate <=> S-Adenosyl-4-methylthio-2-oxobutanoate + 7,8-Diaminononanoate (R03231, EC 2.6.1.62). Catalysed by adenosylmethionine---8-amino-7-oxononanoate aminotransferase: AU39_03830.
4) 7,8-Diaminononanoate <=> Dethiobiotin. ATP + 7,8-Diaminononanoate + CO2 <=> ADP + Orthophosphate + Dethiobiotin (R03182, EC 6.3.3.3). Catalysed by dethiobiotin synthetase: bioD (AU39_03850), AU39_08075.
5) Dethiobiotin <=> Biotin. Dethiobiotin + Sulfur donor + 2 S-Adenosyl-L-methionine + 2 e- + 2 H+ <=> Biotin + 2 L-Methionine + 2 5'-Deoxyadenosine (R01078, EC 2.8.1.6). Catalysed by biotin synthase: AU39_03835.

Homoprotocatechuate degradation, homoprotocatechuate => 2-oxohept-3-enedioate (module M00533, complete in this genome):
1) 3,4-Dihydroxyphenylacetate <=> 2-Hydroxy-5-carboxymethylmuconate semialdehyde. 3,4-Dihydroxyphenylacetate + Oxygen <=> 2-Hydroxy-5-carboxymethylmuconate semialdehyde (R03303, EC 1.13.11.15). Catalysed by 3,4-dihydroxyphenylacetate 2,3-dioxygenase: AU39_04980.
2) 2-Hydroxy-5-carboxymethylmuconate semialdehyde <=> 5-Carboxymethyl-2-hydroxymuconate. 2-Hydroxy-5-carboxymethylmuconate semialdehyde + NAD+ + H2O <=> 5-Carboxymethyl-2-hydroxymuconate + NADH + H+ (R04418, EC 1.2.1.60). Catalysed by 5-carboxymethyl-2-hydroxymuconic-semialdehyde dehydrogenase: AU39_04975.
3) 5-Carboxymethyl-2-hydroxymuconate <=> 5-Carboxy-2-oxohept-3-enedioate (R04379, EC 5.3.3.10). Catalysed by 5-carboxymethyl-2-hydroxymuconate isomerase: AU39_04985.
4) 5-Carboxy-2-oxohept-3-enedioate <=> 2-Hydroxyhepta-2,4-dienedioate. 5-Carboxy-2-oxohept-3-enedioate <=> 2-Hydroxyhepta-2,4-dienedioate + CO2 (R04380, EC 4.1.1.68). Catalysed by 5-oxopent-3-ene-1,2,5-tricarboxylate decarboxylase / 2-hydroxyhepta-2,4-diene-1,7-dioate isomerase: AU39_04970.
5) 2-Hydroxyhepta-2,4-dienedioate <=> 2-Oxohept-3-enedioate. 2-Oxohept-3-enedioate <=> 2-Hydroxyhepta-2,4-dienedioate (R04134, EC 5.3.3.-). Catalysed by 5-oxopent-3-ene-1,2,5-tricarboxylate decarboxylase / 2-hydroxyhepta-2,4-diene-1,7-dioate isomerase: AU39_04970.

Ascorbate degradation, ascorbate => D-xylulose-5P (module M00550, complete in this genome):
1) Ascorbate <=> L-Ascorbate 6-phosphate. Protein N(pi)-phospho-L-histidine + Ascorbate <=> Protein histidine + L-Ascorbate 6-phosphate (R07671, EC 2.7.1.194). Catalysed by ascorbate PTS system EIIA or EIIAB component: AU39_11770, AU39_21485; ascorbate PTS system EIIB component: AU39_04300, AU39_11765, AU39_21480; ascorbate PTS system EIIC component: AU39_04295, AU39_11760, AU39_21475.
2) L-Ascorbate 6-phosphate <=> 3-Dehydro-L-gulonate 6-phosphate. L-Ascorbate 6-phosphate + H2O <=> 3-Dehydro-L-gulonate 6-phosphate (R07677, EC 3.1.1.-). Catalysed by L-ascorbate 6-phosphate lactonase: AU39_21470.
3) 3-Dehydro-L-gulonate 6-phosphate <=> L-Xylulose 5-phosphate. 3-Dehydro-L-gulonate 6-phosphate + H+ <=> L-Xylulose 5-phosphate + CO2 (R07125, EC 4.1.1.85). Catalysed by 3-dehydro-L-gulonate-6-phosphate decarboxylase: sgbH (AU39_18060), ulaD (AU39_21490).
4) L-Xylulose 5-phosphate <=> L-Ribulose 5-phosphate. L-Ribulose 5-phosphate <=> L-Xylulose 5-phosphate (R03244, EC 5.1.3.22). Catalysed by L-ribulose-5-phosphate 3-epimerase: AU39_18065, AU39_21495.
5) L-Ribulose 5-phosphate <=> D-Xylulose 5-phosphate (R05850, EC 5.1.3.4). Catalysed by L-ribulose-5-phosphate 4-epimerase: araD (AU39_00500), araD (AU39_18070), araD (AU39_21500).

Galactonate degradation, De Ley-Doudoroff pathway, galactonate => glycerate-3P (module M00552, complete in this genome):
1) D-Galactonate <=> 2-Dehydro-3-deoxy-D-galactonate. D-Galactonate <=> 2-Dehydro-3-deoxy-D-galactonate + H2O (R03033, EC 4.2.1.6). Catalysed by galactonate dehydratase: AU39_11410, AU39_18805.
2) 2-Dehydro-3-deoxy-D-galactonate <=> 2-Dehydro-3-deoxy-6-phospho-D-galactonate. ATP + 2-Dehydro-3-deoxy-D-galactonate <=> ADP + 2-Dehydro-3-deoxy-6-phospho-D-galactonate (R03387, EC 2.7.1.58). Catalysed by 2-dehydro-3-deoxygalactonokinase: AU39_18815.
3) 2-Dehydro-3-deoxy-6-phospho-D-galactonate <=> D-Glyceraldehyde 3-phosphate. 2-Dehydro-3-deoxy-6-phospho-D-galactonate <=> Pyruvate + D-Glyceraldehyde 3-phosphate (R01064, EC 4.1.2.21). Catalysed by 2-dehydro-3-deoxyphosphogalactonate aldolase: AU39_18810.
4) D-Glyceraldehyde 3-phosphate <=> 3-Phospho-D-glyceroyl phosphate. Reaction R01061 (AU39_09135), as in step 6 of module M00001.
5) 3-Phospho-D-glyceroyl phosphate <=> 3-Phospho-D-glycerate. Reaction R01512 (AU39_14805), as in step 7 of module M00001.

Dissimilatory nitrate reduction, nitrate => ammonia (module M00530, complete in this genome):
1) Nitrate <=> Nitrite. Nitrite + Acceptor + H2O <=> Nitrate + Reduced acceptor (R00798, EC 1.7.99.-). Catalysed by nitrate reductase / nitrite oxidoreductase, alpha subunit: narZ (AU39_06535), narZ (AU39_07640); nitrate reductase / nitrite oxidoreductase, beta subunit: narH (AU39_06540), narH (AU39_07635); nitrate reductase gamma subunit: narI (AU39_06550), narI (AU39_07625); nitrate reductase (cytochrome): AU39_11345; nitrate reductase (cytochrome), electron transfer subunit: napB (AU39_11330). Alternatively: Nitrate + Hydroquinone <=> Nitrite + Quinone + H2O (R09497, EC 1.7.5.1). Catalysed by nitrate reductase / nitrite oxidoreductase, alpha subunit: narZ; nitrate reductase / nitrite oxidoreductase, beta subunit: narH; nitrate reductase gamma subunit: narI. Alternatively: 2 Ferrocytochrome + Nitrate <=> 2 Ferricytochrome + Nitrite + H2O (R03071, EC 1.9.6.1). Catalysed by nitrate reductase (cytochrome): AU39_11345.
2) Nitrite <=> Ammonia. Ammonia + 3 NAD+ + 2 H2O <=> Nitrite + 3 NADH + 3 H+ (R00787, EC 1.7.1.15). Catalysed by nitrite reductase (NADH) large subunit: AU39_17040; nitrite reductase (NADH) small subunit: nirD (AU39_17045). Alternatively: Ammonia + 2 H2O + 6 Ferricytochrome c <=> Nitrite + 6 Ferrocytochrome c + 6 H+ (R05712, EC 1.7.2.2). Catalysed by nitrite reductase (cytochrome c-552): nrfA (AU39_20945).

Arginine succinyltransferase pathway, arginine => glutamate (module M00879, complete in this genome):
1) L-Arginine <=> N2-Succinyl-L-arginine. Succinyl-CoA + L-Arginine <=> CoA + N2-Succinyl-L-arginine (R00832, EC 2.3.1.109). Catalysed by arginine N-succinyltransferase: AU39_09010.
2) N2-Succinyl-L-arginine <=> N2-Succinyl-L-ornithine. N2-Succinyl-L-arginine + 2 H2O <=> N2-Succinyl-L-ornithine + CO2 + 2 Ammonia (R04189, EC 3.5.3.23). Catalysed by succinylarginine dihydrolase: AU39_09000.
3) N2-Succinyl-L-ornithine <=> N-Succinyl-L-glutamate 5-semialdehyde. N2-Succinyl-L-ornithine + 2-Oxoglutarate <=> N-Succinyl-L-glutamate 5-semialdehyde + L-Glutamate (R04217, EC 2.6.1.81). Catalysed by succinylornithine aminotransferase: AU39_09015.
4) N-Succinyl-L-glutamate 5-semialdehyde <=> N-Succinyl-L-glutamate. N-Succinyl-L-glutamate 5-semialdehyde + NAD+ + H2O <=> N-Succinyl-L-glutamate + NADH + H+ (R05049, EC 1.2.1.71). Catalysed by succinylglutamic semialdehyde dehydrogenase: astD (AU39_09005).
5) N-Succinyl-L-glutamate <=> L-Glutamate. N-Succinyl-L-glutamate + H2O <=> L-Glutamate + Succinate (R00411, EC 3.5.1.96). Catalysed by succinylglutamate desuccinylase: AU39_08995.

Molybdenum cofactor biosynthesis, GTP => molybdenum cofactor (module M00880, complete in this genome):
1) GTP <=> (8S)-3',8-Cyclo-7,8-dihydroguanosine 5'-triphosphate. GTP + S-Adenosyl-L-methionine + Reduced acceptor <=> (8S)-3',8-Cyclo-7,8-dihydroguanosine 5'-triphosphate + 5'-Deoxyadenosine + L-Methionine + Acceptor (R09394, EC 4.1.99.22). Catalysed by GTP 3',8-cyclase: moaA (AU39_03870).
2) (8S)-3',8-Cyclo-7,8-dihydroguanosine 5'-triphosphate <=> Precursor Z. (8S)-3',8-Cyclo-7,8-dihydroguanosine 5'-triphosphate + H2O <=> Precursor Z + Diphosphate (R11372, EC 4.6.1.17). Catalysed by cyclic pyranopterin monophosphate synthase: moaC (AU39_03880).
3) Precursor Z <=> Molybdopterin. Precursor Z + 2 Thiocarboxy-[sulfur-carrier protein] <=> Molybdopterin + 2 Sulfur-carrier protein (R09395, EC 2.8.1.12). Catalysed by molybdopterin synthase catalytic subunit: moaE (AU39_03890).
4) Molybdopterin <=> Adenylated molybdopterin. ATP + Molybdopterin <=> Diphosphate + Adenylated molybdopterin (R09726, EC 2.7.7.75). Catalysed by molybdopterin adenylyltransferase: AU39_03875; molybdopterin adenylyltransferase: mogA (AU39_00030).
5) Adenylated molybdopterin <=> Molybdoenzyme molybdenum cofactor. Adenylated molybdopterin + Molybdate <=> Molybdoenzyme molybdenum cofactor + AMP + H2O (R09735, EC 2.10.1.1). Catalysed by molybdopterin molybdotransferase: AU39_04100.

Adenine ribonucleotide biosynthesis, IMP => ADP,ATP (module M00049, complete in this genome):
1) IMP <=> N6-(1,2-Dicarboxyethyl)-AMP. GTP + IMP + L-Aspartate <=> GDP + Orthophosphate + N6-(1,2-Dicarboxyethyl)-AMP (R01135, EC 6.3.4.4). Catalysed by adenylosuccinate synthase: AU39_21390.
2) N6-(1,2-Dicarboxyethyl)-AMP <=> AMP. N6-(1,2-Dicarboxyethyl)-AMP <=> Fumarate + AMP (R01083, EC 4.3.2.2). Catalysed by adenylosuccinate lyase: AU39_09420.
3) AMP <=> ADP. ATP + AMP <=> 2 ADP (R00127, EC 2.7.4.3). Catalysed by adenylate kinase: adk (AU39_02390).
4) ADP <=> ATP. ATP + NDP <=> ADP + Nucleoside triphosphate (R00331, EC 2.7.4.6). Catalysed by nucleoside-diphosphate kinase: AU39_12710.

Polyamine biosynthesis, arginine => agmatine => putrescine => spermidine (module M00133, complete in this genome):
1) L-Arginine <=> Agmatine. L-Arginine <=> Agmatine + CO2 (R00566, EC 4.1.1.19). Catalysed by arginine decarboxylase: AU39_21055; arginine decarboxylase: AU39_14895.
2) Agmatine <=> Putrescine. Agmatine + H2O <=> Putrescine + Urea (R01157, EC 3.5.3.11). Catalysed by agmatinase: AU39_14850.
3) New starting compound: S-Adenosyl-L-methionine <=> S-Adenosylmethioninamine. S-Adenosyl-L-methionine + H+ <=> S-Adenosylmethioninamine + CO2 (R00178, EC 4.1.1.50). Catalysed by S-adenosylmethionine decarboxylase: AU39_00845.
4) S-Adenosylmethioninamine + Putrescine <=> Spermidine. S-Adenosylmethioninamine + Putrescine <=> 5'-Methylthioadenosine + Spermidine (R01920, EC 2.5.1.16). Catalysed by spermidine synthase: AU39_00850.
